# Cardiolipin Biosynthesis CL(a-13:0/a-15:0/i-18:0/i-22:0)[rac] (SMP0360800)

Organism: Homo sapiens
Category: Metabolite Pathway / Metabolic

## Summary
Cardiolipin (CL) is an important component of the inner mitochondrial membrane where it constitutes about 20% of the total lipid composition. It is essential for the optimal function of numerous enzymes that are involved in mitochondrial energy metabolism (Wikipedia). Cardiolipin biosynthesis occurs mainly in the mitochondria, but there also exists an alternative synthesis route for CDP-diacylglycerol that takes place in the endoplasmic reticulum. This second route may supplement this pathway. All membrane-localized enzymes are coloured dark green in the image. First, dihydroxyacetone phosphate (or glycerone phosphate) from glycolysis is used by the cytosolic enzyme glycerol-3-phosphate dehydrogenase [NAD(+)] to synthesize sn-glycerol 3-phosphate. Second, the mitochondrial outer membrane enzyme glycerol-3-phosphate acyltransferase esterifies an acyl-group to the sn-1 position of sn-glycerol 3-phosphate to form 1-acyl-sn-glycerol 3-phosphate (lysophosphatidic acid or LPA). Third, the enzyme 1-acyl-sn-glycerol-3-phosphate acyltransferase converts LPA into phosphatidic acid (PA or 1,2-diacyl-sn-glycerol 3-phosphate) by esterifying an acyl-group to the sn-2 position of the glycerol backbone. PA is then transferred to the inner mitochondrial membrane to continue cardiolipin synthesis. Fourth, magnesium-dependent phosphatidate cytidylyltransferase catalyzes the conversion of PA into CDP-diacylglycerol. Fifth, CDP-diacylglycerol--glycerol-3-phosphate 3-phosphatidyltransferase synthesizes phosphatidylglycerophosphate (PGP). Sixth, phosphatidylglycerophosphatase and protein-tyrosine phosphatase dephosphorylates PGP to form phosphatidylglycerol (PG). Last, cardiolipin synthase catalyzes the synthesis of cardiolipin by transferring a phosphatidyl group from a second CDP-diacylglycerol to PG. It requires a divalent metal cation cofactor.

## Proteins
Glycerol-3-phosphate dehydrogenase [NAD(+)], cytoplasmic (GPD1, P21695); 1-Acyl-sn-glycerol-3-phosphate acyltransferase epsilon (AGPAT5, Q9NUQ2); Phosphatidate cytidylyltransferase 2 (CDS2, O95674); CDP-diacylglycerol--glycerol-3-phosphate 3-phosphatidyltransferase, mitochondrial (PGS1, Q32NB8); Phosphatidylglycerophosphatase and protein-tyrosine phosphatase 1 (PTPMT1, Q8WUK0); Cardiolipin synthase (CRLS1, Q9UJA2)

## Metabolites
Anteisopentadecanoyl-CoA; Anteisotridecanoyl-CoA; CDP-DG(a-13:0/a-15:0); CDP-DG(i-18:0/i-22:0); Cytidine monophosphate; Cytidine triphosphate; Dihydroxyacetone phosphate; Glycerol 3-phosphate; LysoPA(a-13:0/0:0); NAD; NADH; PA(a-13:0/a-15:0); PG(16:0/16:0); PGP(a-13:0/a-15:0)

## Reactions among these elements
1. Dihydroxyacetone phosphate + NADH => Glycerol 3-phosphate + NAD; enzyme: Glycerol-3-phosphate dehydrogenase [NAD(+)], cytoplasmic (GPD1)
2. Anteisotridecanoyl-CoA + Glycerol 3-phosphate => Coenzyme A + LysoPA(a-13:0/0:0); enzyme: Glycerol-3-phosphate acyltransferase (GPAM)
3. LysoPA(a-13:0/0:0) + Anteisopentadecanoyl-CoA => PA(a-13:0/a-15:0) + Coenzyme A; enzyme: 1-Acyl-sn-glycerol-3-phosphate acyltransferase epsilon (AGPAT5)
4. Cytidine triphosphate + PA(a-13:0/a-15:0) => Pyrophosphate + CDP-DG(a-13:0/a-15:0); enzyme: Phosphatidate cytidylyltransferase 2 (CDS2)
5. CDP-DG(a-13:0/a-15:0) + Glycerol 3-phosphate => PGP(a-13:0/a-15:0) + Cytidine monophosphate; enzyme: CDP-diacylglycerol--glycerol-3-phosphate 3-phosphatidyltransferase, mitochondrial (PGS1)

## References
PMID 16678169, PMID 21173190, PMID 22409430, PMID 18238778, PMID 24549054, PMID 7772607, PMID 14702039, PMID 17974005